Carbon fixation pathways in prokaryotes - Acidithiobacillus ferrooxidans ATCC 23270
KEGG pathway afr00720
Organism: Acidithiobacillus ferrooxidans ATCC 23270 (Prokaryotes > Bacteria > other Pseudomonadota > Acidithiobacillus)
Genes are placed on KEGG's reference pathway by orthology. The organism may not use every step.
Class: Metabolism > Energy metabolism

## Reactions
- Acetyl-CoA => Malonyl-CoA. ATP + Acetyl-CoA + HCO3- <=> ADP + Orthophosphate + Malonyl-CoA (R00742, EC 6.4.1.2). Catalysed by acetyl-CoA carboxylase, biotin carboxylase subunit: accC (AFE_0195); acetyl-CoA carboxylase carboxyl transferase subunit alpha: accA (AFE_1462); acetyl-CoA carboxylase carboxyl transferase subunit beta: accD (AFE_2067); acetyl-CoA carboxylase biotin carboxyl carrier protein: accB (AFE_0196).
- Fumarate <=> (S)-Malate. (S)-Malate <=> Fumarate + H2O (R01082, EC 4.2.1.2). Catalysed by fumarate hydratase, class II: fumC (AFE_2673).
- Pyruvate => Phosphoenolpyruvate. ATP + Pyruvate + H2O <=> AMP + Phosphoenolpyruvate + Orthophosphate (R00199, EC 2.7.9.2). Catalysed by pyruvate, water dikinase: ppsA (AFE_1816).
- Phosphoenolpyruvate => Oxaloacetate. Orthophosphate + Oxaloacetate <=> H2O + Phosphoenolpyruvate + CO2 (R00345, EC 4.1.1.31). Catalysed by phosphoenolpyruvate carboxylase: ppc (AFE_1883).
- Oxaloacetate => (S)-Malate. (S)-Malate + NAD+ <=> Oxaloacetate + NADH + H+ (R00342, EC 1.1.1.37). Catalysed by malate dehydrogenase: AFE_3000.
- Succinate => Succinyl-CoA. ATP + Succinate + CoA <=> ADP + Orthophosphate + Succinyl-CoA (R00405, EC 6.2.1.5). Catalysed by succinyl-CoA synthetase alpha subunit: sucD (AFE_0427); succinyl-CoA synthetase beta subunit: sucC (AFE_0425).
- 2-Oxoglutarate => Isocitrate. Isocitrate + NADP+ <=> 2-Oxoglutarate + CO2 + NADPH + H+ (R00267, EC 1.1.1.42). Catalysed by isocitrate dehydrogenase: icd (AFE_0424).
- 10-Formyltetrahydrofolate => 5,10-Methenyltetrahydrofolate. 5,10-Methenyltetrahydrofolate + H2O <=> 10-Formyltetrahydrofolate + H+ (R01655, EC 3.5.4.9). Catalysed by methylenetetrahydrofolate dehydrogenase (NADP+) / methenyltetrahydrofolate cyclohydrolase: folD (AFE_1877).
- 5,10-Methenyltetrahydrofolate => 5,10-Methylenetetrahydrofolate. 5,10-Methylenetetrahydrofolate + NADP+ <=> 5,10-Methenyltetrahydrofolate + NADPH (R01220, EC 1.5.1.5). Catalysed by methylenetetrahydrofolate dehydrogenase (NADP+) / methenyltetrahydrofolate cyclohydrolase: folD.
- 5,10-Methylenetetrahydrofolate => 5-Methyltetrahydrofolate. 5-Methyltetrahydrofolate + NAD+ <=> 5,10-Methylenetetrahydrofolate + NADH + H+ (R07168, EC 1.5.1.54). Catalysed by methylenetetrahydrofolate reductase (NADH): metF (AFE_0535).
- Acetyl phosphate <=> Acetate. ATP + Acetate <=> ADP + Acetyl phosphate (R00315, EC 2.7.2.1). Catalysed by acetate kinase: ackA (AFE_1810).
- Acetate => Acetyl-CoA. ATP + Acetate + CoA <=> AMP + Diphosphate + Acetyl-CoA (R00235, EC 6.2.1.1). Catalysed by acetyl-CoA synthetase: acs (AFE_1969).
